model_modified (SysBioChalmers/EnzymeConstrained_humanModels): beta-Alanine metabolism
Organism: Homo sapiens
9 reactions and 11 genes.

1. HMR_4330, EC 2.6.1.55, 2.6.1.19
   3-oxopropanoate + glutamate <=> AKG + beta-alanine  (mitochondria)
   Genes: ABAT

2. HMR_4735, EC 4.2.1.17
   acrylyl-CoA + H2O <=> 3-hydroxypropionyl-CoA  (mitochondria)
   Genes: HADHA or ECHS1

3. HMR_7991
   H2O + O2 + spermidine => 1,3-diaminopropane + 4-aminobutanal + H2O2  (cytosol)

4. HMR_7992, EC 1.4.3.6, 1.4.3.21, 1.4.3.22
   1,3-diaminopropane + H2O + O2 => 3-amino-propanal + H2O2 + NH3  (cytosol)
   Genes: AOC3

5. Aldehyde Dehydrogenase (NAD+) (HMR_4079), EC 1.2.1.3
   3-amino-propanal + H2O + NADP+ => beta-alanine + H+ + NADPH  (cytosol)
   Genes: ALDH3A2 or ALDH2 or ALDH1B1 or ALDH9A1 or ALDH7A1

6. HMR_4425, EC 6.3.2.11
   ATP + beta-alanine + histidine => AMP + carnosine + PPi  (cytosol)
   Genes: CARNS1

7. HMR_4427, EC 3.4.13.3, 3.4.13.20
   carnosine + H2O => beta-alanine + histidine  (cytosol)
   Genes: CNDP2

8. HMR_7993, EC 1.2.1.3
   3-amino-propanal + H2O + NAD+ => beta-alanine + H+ + NADH  (cytosol)
   Genes: ALDH3A2 or ALDH2 or ALDH1B1 or ALDH9A1 or ALDH7A1

9. HMR_4689
   4-aminobutanal + H2O + NAD+ => 4-aminobutyrate + H+ + NADH  (cytosol)
   Genes: ALDH9A1